# Cardiolipin Biosynthesis CL(i-15:0/i-17:0/i-21:0/i-21:0) (PW478296)

Organism: Homo sapiens
Category: Metabolic

## Description
Cardiolipin (CL) is an important component of the inner mitochondrial membrane where it constitutes about 20% of the total lipid composition. It is essential for the optimal function of numerous enzymes that are involved in mitochondrial energy metabolism (Wikipedia). Cardiolipin biosynthesis occurs mainly in the mitochondria, but there also exists an alternative synthesis route for CDP-diacylglycerol that takes place in the endoplasmic reticulum. This second route may supplement this pathway. All membrane-localized enzymes are coloured dark green in the image. First, dihydroxyacetone phosphate (or glycerone phosphate) from glycolysis is used by the cytosolic enzyme glycerol-3-phosphate dehydrogenase [NAD(+)] to synthesize sn-glycerol 3-phosphate. Second, the mitochondrial outer membrane enzyme glycerol-3-phosphate acyltransferase esterifies an acyl-group to the sn-1 position of sn-glycerol 3-phosphate to form 1-acyl-sn-glycerol 3-phosphate (lysophosphatidic acid or LPA). Third, the enzyme 1-acyl-sn-glycerol-3-phosphate acyltransferase converts LPA into phosphatidic acid (PA or 1,2-diacyl-sn-glycerol 3-phosphate) by esterifying an acyl-group to the sn-2 position of the glycerol backbone. PA is then transferred to the inner mitochondrial membrane to continue cardiolipin synthesis. Fourth, magnesium-dependent phosphatidate cytidylyltransferase catalyzes the conversion of PA into CDP-diacylglycerol. Fifth, CDP-diacylglycerol--glycerol-3-phosphate 3-phosphatidyltransferase synthesizes phosphatidylglycerophosphate (PGP). Sixth, phosphatidylglycerophosphatase and protein-tyrosine phosphatase dephosphorylates PGP to form phosphatidylglycerol (PG). Last, cardiolipin synthase catalyzes the synthesis of cardiolipin by transferring a phosphatidyl group from a second CDP-diacylglycerol to PG. It requires a divalent metal cation cofactor.

## Reactions among these elements
1. Dihydroxyacetone phosphate + NADH => Glycerol 3-phosphate + NAD; catalyst: Glycerol-3-phosphate dehydrogenase [NAD(+)], cytoplasmic (GPD1)
2. Isopentadecanoyl-CoA + Glycerol 3-phosphate => Coenzyme A + LysoPA(i-15:0/0:0); catalyst: Glycerol-3-phosphate acyltransferase

## Proteins
Glycerol-3-phosphate dehydrogenase [NAD(+)], cytoplasmic (GPD1, P21695); 1-Acyl-sn-glycerol-3-phosphate acyltransferase epsilon (AGPAT5, Q9NUQ2); Phosphatidate cytidylyltransferase 2 (CDS2, O95674); CDP-diacylglycerol--glycerol-3-phosphate 3-phosphatidyltransferase, mitochondrial (PGS1, Q32NB8); Phosphatidylglycerophosphatase and protein-tyrosine phosphatase 1 (PTPMT1, Q8WUK0); Cardiolipin synthase (CRLS1, Q9UJA2); Glycerol-3-phosphate acyltransferase

## Genes in the diagram
GPAM

## Metabolites
CDP-DG(i-15:0/i-17:0); CDP-DG(i-21:0/i-21:0); Coenzyme A; Cytidine monophosphate; Cytidine triphosphate; Dihydroxyacetone phosphate; Glycerol 3-phosphate; Hydrogen Ion; Isoheptadecanoyl-CoA; Isopentadecanoyl-CoA; LysoPA(i-15:0/0:0); NAD; NADH; PA(i-15:0/i-17:0); PG(16:0/16:0); Phosphate; Pyrophosphate; Water

## References
PMID 16678169, PMID 21173190, PMID 22409430, PMID 16460752